10-trans-heptadecenoyl-CoA degradation (reductase-dependent, yeast) in an organism or community that the file does not name
Subsystem of 382_genome (pavan-kumar-s/community_modelling), a genome-scale metabolic model of an organism or community that the file does not name. It holds 24 reactions and 6 genes.

1. Succinyl-CoA:acetyl-CoA C-acyltransferase, EC 2.3.1.16
   CoA + 3-Oxoadipyl-CoA → Acetyl-CoA + Succinyl-CoA  (cytosol)
   Genes: NODE_1_1004369_1003062 or NODE_1_2610242_2609082 or NODE_1_875269_876444 or NODE_1_1499623_1498448

2. acetyl-CoA:propanoyl-CoA 2-C-acetyltransferase, EC 2.3.1.16
   Acetyl-CoA + Propionyl-CoA ⇌ CoA + 2-Methylacetoacetyl-CoA  (cytosol)
   Genes: NODE_1_1004369_1003062 or NODE_1_2610242_2609082 or NODE_1_875269_876444 or NODE_1_1499623_1498448

3. butanoyl-CoA:acetyl-CoA C-butanoyltransferase, EC 2.3.1.16, 2.3.1.9
   Acetyl-CoA + Butyryl-CoA ⇌ CoA + 3-Oxohexanoyl-CoA  (cytosol)
   Genes: NODE_1_2610242_2609082 or NODE_1_1004369_1003062 or NODE_1_875269_876444 or NODE_1_1499623_1498448

4. Octanoyl-CoA:acetyl-CoA C-acyltransferase, EC 2.3.1.16
   Acetyl-CoA + Octanoyl-CoA ⇌ CoA + 3-Oxodecanoyl-CoA  (cytosol)
   Genes: NODE_1_1004369_1003062 or NODE_1_2610242_2609082 or NODE_1_875269_876444 or NODE_1_1499623_1498448

5. myristoyl-CoA:acetylCoA C-myristoyltransferase, EC 2.3.1.16
   Acetyl-CoA + Myristoyl-CoA ⇌ CoA + 3-Oxopalmitoyl-CoA  (cytosol)
   Genes: NODE_1_1004369_1003062 or NODE_1_2610242_2609082 or NODE_1_875269_876444 or NODE_1_1499623_1498448

6. Decanoyl-CoA:acetyl-CoA C-acyltransferase, EC 2.3.1.16
   Acetyl-CoA + Decanoyl-CoA ⇌ CoA + 3-Oxododecanoyl-CoA  (cytosol)
   Genes: NODE_1_1004369_1003062 or NODE_1_2610242_2609082 or NODE_1_875269_876444 or NODE_1_1499623_1498448

7. Hexanoyl-CoA:acetyl-CoA C-acyltransferase, EC 2.3.1.16
   Acetyl-CoA + Hexanoyl-CoA ⇌ CoA + 3-Oxooctanoyl-CoA  (cytosol)
   Genes: NODE_1_1004369_1003062 or NODE_1_2610242_2609082 or NODE_1_875269_876444 or NODE_1_1499623_1498448

8. rxn03796, EC 2.3.1.16
   CoA + Benzoyl acetyl-CoA ⇌ H+ + Acetyl-CoA + Benzoyl-CoA  (cytosol)
   Genes: NODE_1_1004369_1003062 or NODE_1_2610242_2609082 or NODE_1_875269_876444 or NODE_1_1499623_1498448

9. Acyl-CoA:acetyl-CoA C-acyltransferase, EC 2.3.1.16
   Acetyl-CoA + Acyl-CoA ⇌ CoA + 3-Oxoacyl-CoA  (cytosol)
   Genes: NODE_1_1004369_1003062 or NODE_1_2610242_2609082 or NODE_1_875269_876444 or NODE_1_1499623_1498448

10. Lauroyl-CoA:acetyl-CoA C-acyltransferase, EC 2.3.1.16
   Acetyl-CoA + Lauroyl-CoA ⇌ CoA + 3-Oxotetradecanoyl-CoA  (cytosol)
   Genes: NODE_1_1004369_1003062 or NODE_1_2610242_2609082 or NODE_1_875269_876444 or NODE_1_1499623_1498448

11. rxn07681, EC 2.3.1.16
   Acetyl-CoA + OPC6-CoA ⇌ CoA + 3-Oxo-OPC8-CoA  (cytosol)
   Genes: NODE_1_1004369_1003062 or NODE_1_2610242_2609082 or NODE_1_875269_876444 or NODE_1_1499623_1498448

12. rxn07685, EC 2.3.1.16
   Acetyl-CoA + OPC4-CoA ⇌ CoA + 3-Oxo-OPC6-CoA  (cytosol)
   Genes: NODE_1_1004369_1003062 or NODE_1_2610242_2609082 or NODE_1_875269_876444 or NODE_1_1499623_1498448

13. rxn07689, EC 2.3.1.16
   Acetyl-CoA + (+)-7-Isojasmonic acid CoA ⇌ CoA + 3-Oxo-OPC4-CoA  (cytosol)
   Genes: NODE_1_1004369_1003062 or NODE_1_2610242_2609082 or NODE_1_875269_876444 or NODE_1_1499623_1498448

14. rxn07727, EC 2.3.1.16
   Acetyl-CoA + (4Z,7Z,10Z,13Z,16Z,19Z)-Docosahexaenoyl-CoA ⇌ CoA + (6Z,9Z,12Z,15Z,18Z,21Z)-3-Oxotetracosahexa-6,9,12,15,18,21-enoyl-CoA  (cytosol)
   Genes: NODE_1_1004369_1003062 or NODE_1_2610242_2609082 or NODE_1_875269_876444 or NODE_1_1499623_1498448

15. rxn07743, EC 2.3.1.16
   Acetyl-CoA + (4Z,7Z,10Z,13Z,16Z)-Docosapentaenoyl-CoA ⇌ CoA + (6Z,9Z,12Z,15Z,18Z)-3-Oxotetracosapenta-6,9,12,15,18-enoyl-CoA  (cytosol)
   Genes: NODE_1_1004369_1003062 or NODE_1_2610242_2609082 or NODE_1_875269_876444 or NODE_1_1499623_1498448

16. 7-methyl-3-oxo-6-octenoyl-CoA:acetyl-CoA C-acyltransferase, EC 2.3.1.16
   CoA + 7-Methyl-3-oxo-6-octenoyl-CoA ⇌ Acetyl-CoA + 5-Methylhex-4-enoyl-CoA  (cytosol)
   Genes: NODE_1_1004369_1003062 or NODE_1_2610242_2609082 or NODE_1_875269_876444 or NODE_1_1499623_1498448

17. 3-methylcrotonyl-CoA:acetyl-CoA C-acyltransferase, EC 2.3.1.16
   CoA + 5-Methyl-3-oxo-4-hexenoyl-CoA ⇌ H+ + Acetyl-CoA + Dimethylacryloyl-CoA  (cytosol)
   Genes: NODE_1_1004369_1003062 or NODE_1_2610242_2609082 or NODE_1_875269_876444 or NODE_1_1499623_1498448

18. 3-cis-Dodecenoyl-CoA delta3-cis-delta2-trans-isomerase, EC 5.3.3.8
   (3Z)-Dodecenoyl-CoA ⇌ H+ + (2E)-Dodecenoyl-CoA  (cytosol)
   Genes: NODE_1_2612441_2610255 or NODE_1_1003059_1000918

19. cis,cis-3,6-Dodecadienoyl-CoA delta3-cis-delta2-trans-isomerase, EC 5.3.3.8
   cis,cis-3,6-Dodecadienoyl-CoA ⇌ trans,cis-Lauro-2,6-dienoyl-CoA  (cytosol)
   Genes: NODE_1_2612441_2610255 or NODE_1_1003059_1000918

20. acetyl-CoA C-acyltransferase, putative / 3-ketoacyl-CoA thiolase, putative, EC 2.3.1.16
   CoA + 3alpha,7alpha-Dihydroxy-5beta-24-oxocholestanoyl-CoA → Propionyl-CoA + Chenodeoxyglycocholoyl-CoA  (cytosol)
   Genes: NODE_1_1004369_1003062 or NODE_1_2610242_2609082 or NODE_1_875269_876444 or NODE_1_1499623_1498448

21. hexadecenoyl-coa cis-trans isomerization, EC 5.3.3.8
   Hexadecenoyl-CoA → H+ + (2E)-Hexadecenoyl-CoA  (cytosol)
   Genes: NODE_1_2612441_2610255 or NODE_1_1003059_1000918

22. 3-ketoacyl-CoA thiolase, EC 2.3.1.16
   CoA + 3-Oxostearoyl-CoA → H+ + Acetyl-CoA + Palmitoyl-CoA  (cytosol)
   Genes: NODE_1_1004369_1003062 or NODE_1_2610242_2609082 or NODE_1_875269_876444 or NODE_1_1499623_1498448

23. Octadecenoyl-coa cis-trans isomerization, EC 5.3.3.8
   Octadecenoyl-CoA → (2E)-Octadecenoyl-CoA  (cytosol)
   Genes: NODE_1_2612441_2610255 or NODE_1_1003059_1000918

24. tetradecenoyl-coa cis-trans isomerization, EC 5.3.3.8
   Tetradecenoyl-CoA → H+ + (2E)-Tetradecenoyl-CoA  (cytosol)
   Genes: NODE_1_2612441_2610255 or NODE_1_1003059_1000918